SRR9222294.asm1 (Gibbons-Lab/2021_microbiome_course_data): Oxidative Phosphorylation
Organism: an organism or community that the file does not name
20 reactions and 23 genes.
The model file names no subsystems; reactions are grouped by the subsystem or pathway that their identifiers have in BiGG, VMH, KEGG or MetaCyc, so a group may be only a fragment of its pathway.

1. ATP synthase (four protons for one ATP) (periplasm), EC 3.6.3.14
   ADP [cytosol] + 4 H+ [periplasm] + Phosphate [cytosol] <-> ATP [cytosol] + H2O [cytosol] + 3 H+ [cytosol]
   Genes: (k79_180_52 and k79_180_53) or (k79_180_52 and k79_180_53 and k79_180_54)

2. Calcium transport via ABC system, EC 3.6.3.8
   ATP [cytosol] + Calcium [extracellular space] + H2O [cytosol] -> ADP [cytosol] + Calcium [cytosol] + H+ [cytosol] + Phosphate [cytosol]
   Genes: k79_119_9 or k79_145_90

3. NADH dehydrogenase (ubiquinone-8 & 3 protons) (periplasm), EC 1.6.5.3
   4 H+ [cytosol] + NADH [cytosol] + Ubiquinone-8 [cytosol] -> 3 H+ [periplasm] + NAD+ [cytosol] + Ubiquinol-8 [cytosol]
   Genes: k79_21_10

4. NADH dehydrogenase (ubiquinone-8 )
   H+ + NADH + Ubiquinone-8 -> NAD+ + Ubiquinol-8  (cytosol)
   Genes: k79_169_17 or k79_21_10 or k79_79_69 or (k79_183_84 and k79_21_10)

5. NAD transhydrogenase, EC 1.6.1.1, 1.6.1.2, 1.6.1.3
   NAD+ + NADPH -> NADH + NADP+  (cytosol)
   Genes: k79_166_1 or k79_183_84

6. Polyphosphate kinase
   ATP + Phosphate -> ADP + Diphosphate  (cytosol)
   Genes: k79_173_34

7. Polyphosphate kinase
   ATP + Diphosphate -> ADP + Inorganic triphosphate  (cytosol)
   Genes: k79_173_34

8. Quinol monooxygenase (Ubiquinol-8)
   2 O2 + Ubiquinol-8 -> 2 H+ + 2 Superoxide anion + Ubiquinone-8  (cytosol)

9. NAD(P) transhydrogenase (periplasm), EC 1.6.1.1
   2 H+ [periplasm] + NADH [cytosol] + NADP+ [cytosol] -> 2 H+ [cytosol] + NAD+ [cytosol] + NADPH [cytosol]
   Genes: k79_166_1

10. Thioredoxin reductase (NADPH), EC 1.6.4.5, 1.8.1.9
   H+ + NADPH + Oxidized thioredoxin -> NADP+ + Reduced thioredoxin  (cytosol)
   Genes: k79_13_19 or k79_156_26 or k79_184_9 or k79_79_62 or k79_80_155 or (k79_166_1 and k79_79_62) or (k79_184_9 and k79_80_155) or (k79_79_62 and k79_80_155) or (k79_120_2 and k79_79_62 and k79_80_155)

11. Cytochrome oxidase bd (menaquinol-8: 2 protons) (periplasm)
   2 H+ [cytosol] + Menaquinol 8 [cytosol] + 0.5 O2 [cytosol] -> H2O [cytosol] + 2 H+ [periplasm] + Menaquinone 8 [cytosol]
   Genes: k79_183_95 and k79_183_96

12. NADH dehydrogenase (menaquinone-8 & 0 protons)
   H+ + Menaquinone 8 + NADH -> Menaquinol 8 + NAD+  (cytosol)
   Genes: k79_21_10 or k79_79_69 or (k79_183_84 and k79_21_10) or (k79_21_10 and k79_21_11)

13. Nitrate reductase (Menaquinol-8)
   2 H+ [cytosol] + Menaquinol 8 [cytosol] + Nitrate [cytosol] -> H2O [cytosol] + 2 H+ [extracellular space] + Menaquinone 8 [cytosol] + Nitrite [cytosol]
   Genes: k79_183_86

14. NADH dehydrogenase (menaquinone-8 & 3 protons) (periplasm), EC 1.6.5.3
   4 H+ [cytosol] + Menaquinone 8 [cytosol] + NADH [cytosol] -> 3 H+ [periplasm] + Menaquinol 8 [cytosol] + NAD+ [cytosol]
   Genes: k79_21_10

15. NADPH Quinone Reductase (Menaquinone-8)
   H+ + Menaquinone 8 + NADPH -> Menaquinol 8 + NADP+  (cytosol)
   Genes: k79_21_11

16. Nitrite Reductase (NADH), EC 1.7.1.15, 1.7.1.4
   5 H+ + 3 NADH + Nitrite -> 2 H2O + 3 NAD+ + Ammonium  (cytosol)
   Genes: k79_25_4 or k79_41_55

17. NADH dehydrogenase (demethylmenaquinone-8 & 3 protons) (periplasm), EC 1.6.5.3
   2-Demethylmenaquinone 8 [cytosol] + 4 H+ [cytosol] + NADH [cytosol] -> 2-Demethylmenaquinol 8 [cytosol] + 3 H+ [periplasm] + NAD+ [cytosol]
   Genes: k79_21_10

18. Tetrathionate Dehydrogenase Demethylmenaquinol 8 periplasm
   2-Demethylmenaquinol 8 [cytosol] + Tetrathionate [periplasm] -> 2-Demethylmenaquinone 8 [cytosol] + 2 H+ [periplasm] + 2 Thiosulfate [periplasm]

19. NADH dehydrogenase (demethylmenaquinone-8 & 0 protons)
   2-Demethylmenaquinone 8 + H+ + NADH -> 2-Demethylmenaquinol 8 + NAD+  (cytosol)
   Genes: k79_21_10 or k79_79_69 or (k79_183_84 and k79_21_10) or (k79_21_10 and k79_21_11)

20. Thiosulfate Dehydrogenase Demethylmenaquinol 8  periplasm
   2-Demethylmenaquinol 8 [cytosol] + 2 H+ [periplasm] + Thiosulfate [periplasm] -> 2-Demethylmenaquinone 8 [cytosol] + Hydrogen sulfide [periplasm] + 2 H+ [cytosol] + Sulfite [periplasm]